De Novo Triacylglycerol Biosynthesis TG(18:2(9Z,12Z)/18:0/18:3(6Z,9Z,12Z)) (SMP0024158, PW025033)

Organism: Homo sapiens
Category: Metabolite Pathway / Metabolic

Description
A triglyceride (TG, triacylglycerol, TAG, or triacylglyceride) is an ester derived from glycerol and three fatty acids. Triglycerides are the main constituents of body fat in humans and other animals, as well as vegetable fat. They are also present in the blood to enable the bidirectional transference of adipose fat and blood glucose from the liver, and are a major component of human skin oils. (Wikipedia) De novo biosynthesis of triglycerides is also known as the phosphatidic acid pathway, and it is mainly associated with the liver and adipose tissue. All membrane-localized enzymes are coloured dark green in the image. First, dihydroxyacetone phosphate (or glycerone phosphate) from glycolysis is used by the cytosolic enzyme glycerol-3-phosphate dehydrogenase [NAD(+)] to synthesize sn-glycerol 3-phosphate. Second, the mitochondrial outer membrane enzyme glycerol-3-phosphate acyltransferase esterifies an acyl-group to the sn-1 position of sn-glycerol 3-phosphate to form 1-acyl-sn-glycerol 3-phosphate (lysophosphatidic acid or LPA). The next three steps are localized to the endoplasmic reticulum membrane. The enzyme 1-acyl-sn-glycerol-3-phosphate acyltransferase converts LPA into phosphatidic acid (1,2-diacyl-sn-glycerol 3-phosphate) by esterifying an acyl-group to the sn-2 position of the glycerol backbone. Next, magnesium-dependent phosphatidate phosphatase catalyzes the conversion of phosphatidic acid into diacylglycerol. Last, the enzyme diacylglycerol O-acyltransferase synthesizes triacylglycerol from diacylglycerol and a fatty acyl-CoA.

Steps
1. NADH + Dihydroxyacetone phosphate + Hydrogen Ion => NAD + Glycerol 3-phosphate; enzyme: Glycerol-3-phosphate dehydrogenase [NAD(+)], cytoplasmic (GPD1)
2. Linoleoyl-CoA + Glycerol 3-phosphate => Coenzyme A + LPA(18:2(9Z,12Z)/0:0); enzyme: Glycerol-3-phosphate acyltransferase 1, mitochondrial (GPAM)
3. Stearoyl-CoA + LPA(18:2(9Z,12Z)/0:0) => Coenzyme A + PA(18:2(9Z,12Z)/18:0); enzyme: 1-acyl-sn-glycerol-3-phosphate acyltransferase alpha (AGPAT1)
4. Water + PA(18:2(9Z,12Z)/18:0) => DG(18:2(9Z,12Z)/18:0/0:0) + Phosphate; enzyme: Phosphatidate phosphatase LPIN1 (LPIN1)
5. DG(18:2(9Z,12Z)/18:0/0:0) + gamma-Linolenoyl-CoA => Coenzyme A + TG(18:2(9Z,12Z)/18:0/18:3(6Z,9Z,12Z)); enzyme: Diacylglycerol O-acyltransferase 1 (DGAT1)

Linked pathways
Glycolysis via Dihydroxyacetone phosphate

Proteins
1-acyl-sn-glycerol-3-phosphate acyltransferase alpha (AGPAT1, Q99943); Diacylglycerol O-acyltransferase 1 (DGAT1, O75907); Glycerol-3-phosphate acyltransferase 1, mitochondrial (GPAM, Q9HCL2); Glycerol-3-phosphate dehydrogenase [NAD(+)], cytoplasmic (GPD1, P21695); Phosphatidate phosphatase LPIN1 (LPIN1, Q14693)

Metabolites
Coenzyme A; DG(18:2(9Z,12Z)/18:0/0:0); Dihydroxyacetone phosphate; Glycerol 3-phosphate; Hydrogen Ion; LPA(18:2(9Z,12Z)/0:0); Linoleoyl-CoA; NAD; NADH; PA(18:2(9Z,12Z)/18:0); Phosphate; Stearoyl-CoA; TG(18:2(9Z,12Z)/18:0/18:3(6Z,9Z,12Z)); Water; gamma-Linolenoyl-CoA

References
PMID 18238778, PMID 21873652, PMID 16214399, PMID 8944226, PMID 24549054, PMID 7772607, PMID 14702039, PMID 17974005